Supplementary File S3 iTery101_v2 Genome Scale Reconstruction (boylelab/Joseph-Gardner-Dissertation): Reactions with no subsystem (part 1 of 2)
Organism: an organism or community that the file does not name
405 reactions and 249 genes.

1. Carbohydrate Formation
   1.748 glycogen + 0.01531 UDP-glucose -> carbohydrate  (cytosol)
   Genes: BIOMASS

2. S-hydroxymethylglutathione dehydrogenase, EC 1.1.1.284, 1.1.1.1
   S-hydroxymethylglutathione + NAD+ <-> S-formylglutathione + NADH  (cytosol)
   Genes: Tery_2840

3. S-formylglutathione hydrolase, EC 3.1.2.12
   H2O + S-formylglutathione <-> Formate + H+ + glutathione_reduced  (cytosol)
   Genes: Tery_2838

4. glutathione: glutaredox, EC 1.8.4.-
   2 glutathione_reduced + Oxidized_glutaredoxin -> Reduced_glutaredoxin + glutathione_oxidized  (cytosol)
   Genes: Tery_2440

5. glutathione:NADP+ oxidoreductase, EC 1.8.1.7
   H+ + NADPH + glutathione_oxidized -> NADP+ + 2 glutathione_reduced  (cytosol)
   Genes: Tery_4747

6. gamma-glutamyltransferase, EC 2.3.2.2
   L-Alanine + glutathione_reduced -> Cys-Gly + Glutamyl_alanine  (cytosol)
   Genes: (Tery_0909) and (Tery_2633)

7. membrane alanyl aminopeptidase, EC 3.4.11.2, 3.4.11.1, 3.4.11.23, 3.4.13.3
   Cys-Gly + H2O <-> Glycine + L-Cysteine  (cytosol)
   Genes: Tery_0069 or Tery_0295

8. glutamate cysteine ligase, EC 6.3.2.2
   L-Cysteine + L-Glutamate + ATP -> ADP + gamma-Glutamylcysteine + Inorganic Phosphate + H+  (cytosol)
   Genes: Tery_0242

9. gamma-L-Glutamyl-L-cysteine:glycine ligase (ADP-forming), EC 6.3.2.3
   Glycine + gamma-Glutamylcysteine + ATP -> Inorganic Phosphate + ADP + glutathione_reduced  (cytosol)
   Genes: Tery_4206

10. Stationary Phase Survival Protein, EC 3.1.3.5
   H2O + beta-nicotinamide_mononucleotide <-> N_Ribosylnicotinamide + Inorganic Phosphate  (cytosol)
   Genes: (Tery_1774) and (Tery_2384) and (Tery_3481)

11. 5'-Methylthioadenosine:orthophosphate, EC 2.4.2.28
   5-Methylthioadenosine + Inorganic Phosphate -> Adenine + methylthioribose-1-phosphate  (cytosol)
   Genes: Tery_3686

12. 5-Methylthio-5-deoxy-D-ribose-1-phosphate ketol-isomerase, EC 5.3.1.23
   methylthioribose-1-phosphate <-> methylthioribulose-1-phosphate  (cytosol)
   Genes: Tery_2078

13. S-Methyl-5-thio-D-ribulose-1-phosphate hydro-lyase, EC 4.2.1.109
   methylthioribulose-1-phosphate <-> H2O + 2_3-diketo5-methylthio-1-phosphopentane  (cytosol)
   Genes: Tery_4305

14. ABC-type cobalt transport
   Cobalt_II [extracellular] + H2O [cytosol] + ATP [cytosol] <-> Cobalt_2+ [cytosol] + ADP [cytosol] + Inorganic Phosphate [cytosol] + H+ [cytosol]

15. sirohydrochlorin cobalt-lyase, EC 4.99.1.3
   Cobalt_2+ + Sirohydrochlorin -> Cobalt-precorrin_2 + H+  (cytosol)
   Genes: Tery_4741

16. S-adenosyl-L-methionine:cobalt-factor-II C20-methyltransferase, EC 2.1.1.151
   Cobalt-precorrin_2 + S-Adenosyl-L-methionine -> Cobalt-precorrin_3 + S-Adenosylhomocysteine  (cytosol)
   Genes: Tery_0768

17. precorrin-3B C17-methyltransferase, EC 2.1.1.131
   Cobalt-precorrin_3 + S-Adenosyl-L-methionine -> Cobalt-precorrin_4 + S-Adenosylhomocysteine  (cytosol)
   Genes: Tery_4366

18. cobalt-precorrin-4 methyltransferase, EC 2.1.1.133
   Cobalt-precorrin_4 + S-Adenosyl-L-methionine -> H+ + Cobalt-precorrin_5 + S-Adenosylhomocysteine  (cytosol)
   Genes: Tery_1552

19. CAR_coprecor5b, EC 3.7.1.12
   Cobalt-precorrin_5 + H2O -> H+ + Acetaldehyde + Cobalt-precorrin_5B  (cytosol)
   Genes: Tery_4366

20. Cobalt-precorrin-6A synthase, EC 2.1.1.195
   S-Adenosyl-L-methionine + Cobalt-precorrin_5B -> S-Adenosylhomocysteine + Cobalt-precorrin_6  (cytosol)
   Genes: Tery_0905

21. precorrin-6A reductase, EC 1.3.1.54
   NADPH + Cobalt-precorrin_6 -> Cobalt-precorrin_6B + NADP+  (cytosol)
   Genes: Tery_2739

22. CAR_coprecor7, EC 2.1.1.196
   Cobalt-precorrin_6B + H+ + S-Adenosyl-L-methionine -> S-Adenosylhomocysteine + CO2 + Cobalt-precorrin_7  (cytosol)
   Genes: Tery_1288

23. CAR_coprecor8, EC 2.1.1.289
   Cobalt-precorrin_7 + S-Adenosyl-L-methionine -> Cobalt-precorrin_8 + S-Adenosylhomocysteine  (cytosol)
   Genes: Tery_0210

24. precorrin-8X methylmutase, EC 5.4.99.60
   Cobalt-precorrin_8 -> Cobyrinate + H+  (cytosol)
   Genes: (Tery_1670) and (Tery_3745)

25. Cobyrinic Acid a,c-diamide synthase, EC 6.3.5.11
   Cobyrinate + 2 L-Glutamine + 2 H2O + 2 ATP -> 2 ADP + 2 L-Glutamate + 2 Inorganic Phosphate + CobIIyrinate_diamide + 2 H+  (cytosol)
   Genes: Tery_0143 or Tery_0517

26. cob(II)yrinic acid-a,c-diamide:FMN oxidoreductase, EC 1.16.8.1
   2 CobIIyrinate_diamide + FMNH2 -> 3 H+ + 2 CobIyrinate_diamide + FMN  (cytosol)
   Genes: Tery_4461

27. ATP:cob(I)yrinic acid-a,c-diamide Cobeta-adenosyltransferase, EC 2.5.1.17
   CobIyrinate_diamide + ATP -> Adenosyl cobyrinate diamide + Inorganic triphosphate  (cytosol)
   Genes: (Tery_0786) and (Tery_2088) and (Tery_4685)

28. adenosylcobyric acid synthase (glutamine-hydrolysing), EC 6.3.5.10
   4 L-Glutamine + Adenosyl cobyrinate diamide + 4 H2O + 4 ATP -> 4 ADP + 4 L-Glutamate + 4 Inorganic Phosphate + Adenosylcobyric_acid + 4 H+  (cytosol)
   Genes: Tery_3957

29. adenosylcobyric acid:(R)-1-aminopropan-2-yl phosphate ligase, EC 6.3.1.10
   Adenosylcobyric_acid + ATP + R-1-Aminopropan-2-yl_phosphate -> ADP + Inorganic Phosphate + Adenosyl cobinamide phosphate + H+  (cytosol)
   Genes: Tery_1861

30. Adenosyl cobinamide phosphate guanyltransferase, EC 2.7.7.62
   Adenosyl cobinamide phosphate + H+ + GTP -> Adenosylcobinamide-GDP + Inorganic Diphosphate  (cytosol)
   Genes: Tery_3432

31. Adenosylcobalamin 5'-phosphate synthase, EC 2.7.8.26
   Adenosylcobinamide-GDP + alpha-Ribazole -> Calomide + H+ + GMP  (cytosol)
   Genes: Tery_2458

32. 5'-nucleotidase GMP
   GMP + H2O -> Guanosine + Inorganic Phosphate  (cytosol)

33. Guanosine ribohydrolase, EC 3.2.2.1
   Guanosine + H2O -> Guanine + D-Ribose  (cytosol)
   Genes: Tery_3465

34. Urea transport via facilitate diffusion
   H2O [cytosol] + Urea [extracellular] + ATP [cytosol] <-> ADP [cytosol] + Inorganic Phosphate [cytosol] + Urea [cytosol] + H+ [cytosol]

35. anteisoheptadecanoyl-phosphatidate cytidylyltransferase, EC 2.7.7.41
   1 2-dianteisoheptadecanoyl-sn-glycerol 3-phosphate + CTP <-> Inorganic Diphosphate + CDP-1_2-dianteisoheptadecanoylglycerol  (cytosol)
   Genes: Tery_1291

36. anteisoheptadecanoyl-CDPdiacylglycerol:sn-glycerol-3-phosphate 3-phosphatidyltransferase, EC 2.7.8.5
   3-phosphoglycerol + CDP-1_2-dianteisoheptadecanoylglycerol <-> Dianteisoheptadecanoylphosphatidylglycerophosphate + CMP  (cytosol)
   Genes: Tery_0298

37. anteisoheptadecanoyl-Phosphatidylglycerophosphate phosphohydrolase, EC 3.1.3.27
   H2O + Dianteisoheptadecanoylphosphatidylglycerophosphate -> Dianteisoheptadecanoylphosphatidylglycerol + Inorganic Phosphate  (cytosol)

38. anteisoheptadecanoyl-cardiolipin synthase
   2 Dianteisoheptadecanoylphosphatidylglycerol -> Anteisoheptadecanoylcardiolipin B. subtilis + Glycerol  (cytosol)

39. Zinc-binding alcohol dehydrogenase, EC 1.1.1.372
   Glycerol + NADP+ -> D-Glyceraldehyde + H+ + NADPH  (cytosol)
   Genes: (Tery_0561) and (Tery_0562) and (Tery_1832) and (Tery_2449) and (Tery_2910)

40. D-Fructose 1-phosphate D-glyceraldehyde-3-phosphate-lyase, EC 4.1.2.13
   D-fructose-1-phosphate <-> Dihydroxyacetone_phosphate + D-Glyceraldehyde  (cytosol)
   Genes: Tery_1687 or Tery_4099

41. D-Glyceraldehyde:NAD+ oxidoreductase, EC 1.2.1.3
   D-Glyceraldehyde + H2O + NAD+ -> Glycerate + NADH + 2 H+  (cytosol)
   Genes: (Tery_1926) and (Tery_2652)

42. Glycerate 3-kinase, EC 2.7.1.31
   ATP + Glycerate <-> 3-Phosphoglycerate + ADP + H+  (cytosol)
   Genes: Tery_3799

43. 3-Phospho-D-glycerate:NAD+ 2-oxidoreductase, EC 1.1.1.95
   3-Phosphoglycerate + NAD+ <-> 3-Phosphonooxypyruvate + NADH + H+  (cytosol)
   Genes: Tery_4196

44. ATP:glycerol 3-phosphotransferase, EC 2.7.1.30
   Glycerol + ATP -> 3-phosphoglycerol + H+ + ADP  (cytosol)
   Genes: Tery_3810

45. anteisopentadecanoyl-glycerol-3-phosphate O-acyltransferase, EC 2.3.1.15
   3-phosphoglycerol + fa4coa -> 1-anteisopentadecanoyl-sn-glycerol_3-phosphate + Coenzyme_A  (cytosol)
   Genes: Tery_1819

46. anteisopentadecanoyl-1-acylglycerol-3-phosphate O-acyltransferase, EC 2.3.1.51
   1-anteisopentadecanoyl-sn-glycerol_3-phosphate + fa4coa -> 1-dodecanoyl-2-(11Z,14Z-eicosadienoyl)-glycero-3-phosphate + Coenzyme_A  (cytosol)
   Genes: Tery_1819

47. anteisopentadecanoyl-phosphatidate cytidylyltransferase, EC 2.7.7.41
   1-dodecanoyl-2-(11Z,14Z-eicosadienoyl)-glycero-3-phosphate + CTP + H+ -> CDP-1_2-dianteisopentadecanoylglycerol + Inorganic Diphosphate  (cytosol)
   Genes: Tery_1291

48. anteisopentadecanoyl-CDPdiacylglycerol:sn-glycerol-3-phosphate 3-phosphatidyltransferase, EC 2.7.8.5
   3-phosphoglycerol + CDP-1_2-dianteisopentadecanoylglycerol <-> CMP + Dianteisopentadecanoylphosphatidylglycerophosphate  (cytosol)
   Genes: Tery_0298

49. CDP-diacylglycerol synthetase (n-C12:0), EC 2.7.7.41
   CTP + 1 2-didodecanoyl-sn-glycerol 3-phosphate <-> Inorganic Diphosphate + CDP-1_2-didodecanoylglycerol  (cytosol)
   Genes: Tery_1291

50. Phosphatidylglycerol synthase (n-C12:0), EC 2.7.8.5
   CDP-1_2-didodecanoylglycerol + 3-phosphoglycerol <-> CMP + Phosphatidylglycerophosphate_didodecanoyl  (cytosol)
   Genes: Tery_0298

51. isohexadecanoyl-phosphatidate cytidylyltransferase, EC 2.7.7.41
   1 2-dianteisoheptadecanoyl-sn-glycerol 3-phosphate + CTP <-> Inorganic Diphosphate + CDP-1_2-diisoheptadecanoylglycerol  (cytosol)
   Genes: Tery_1291

52. isoheptadecanoyl-phosphatidate cytidylyltransferase, EC 2.7.7.41
   1 2-diisoheptadecanoyl-sn-glycerol 3-phosphate + CTP <-> Inorganic Diphosphate + CDP-1_2-diisoheptadecanoylglycerol  (cytosol)
   Genes: Tery_1291

53. isoheptadecanoyl-CDPdiacylglycerol:sn-glycerol-3-phosphate 3-phosphatidyltransferase, EC 2.7.8.5
   CDP-1_2-diisoheptadecanoylglycerol + 3-phosphoglycerol <-> Diisoheptadecanoylphosphatidylglycerophosphate + CMP  (cytosol)
   Genes: Tery_0298

54. isoheptadecanoyl-Phosphatidylglycerophosphate phosphohydrolase, EC 3.1.3.27
   Diisoheptadecanoylphosphatidylglycerophosphate + H2O -> Diisoheptadecanoylphosphatidylglycerol + Inorganic Phosphate  (cytosol)

55. isoheptadecanoyl-cardiolipin synthase
   2 Diisoheptadecanoylphosphatidylglycerol -> Isoheptadecanoylcardiolipin B. subtilis + Glycerol  (cytosol)

56. Glycerol:NAD+ oxidoreductase, EC 1.1.1.6
   Glycerol + NAD+ <-> Glycerone + H+ + NADH  (cytosol)
   Genes: Tery_1022

57. Glycerol:NADP+ oxidoreductase, EC 1.1.1.372
   Glycerol + NAD+ -> D-Glyceraldehyde + H+ + NADH  (cytosol)
   Genes: (Tery_0561) and (Tery_0562) and (Tery_1832) and (Tery_2449) and (Tery_2910)

58. isoheptadecanoyl-CDPdiacylglycerol-serine O-phosphatidyltransferase, EC 2.7.8.8
   CDP-1_2-diisoheptadecanoylglycerol + L-Serine -> Diisoheptadecanoylphosphatidylserine + CMP + H+  (cytosol)

59. isotetradecanoyl-phosphatidate cytidylyltransferase, EC 2.7.7.41
   1 2-diisotetradecanoyl-sn-glycerol 3-phosphate + CTP <-> CDP-1_2-diisotetradecanoylglycerol + Inorganic Diphosphate  (cytosol)
   Genes: Tery_1291

60. isotetradecanoyl-CDPdiacylglycerol:sn-glycerol-3-phosphate 3-phosphatidyltransferase, EC 2.7.8.5
   3-phosphoglycerol + CDP-1_2-diisotetradecanoylglycerol <-> CMP + Diisotetradecanoylphosphatidylglycerophosphate  (cytosol)
   Genes: Tery_0298

61. isopentadecanoyl-phosphatidate cytidylyltransferase, EC 2.7.7.41
   CTP + 1 2-diisopentadecanoyl-sn-glycerol 3-phosphate <-> Inorganic Diphosphate + CDP-1_2-diisopentadecanoylglycerol  (cytosol)
   Genes: Tery_1291

62. isopentadecanoyl-CDPdiacylglycerol:sn-glycerol-3-phosphate 3-phosphatidyltransferase, EC 2.7.8.5
   3-phosphoglycerol + CDP-1_2-diisopentadecanoylglycerol <-> CMP + Diisopentadecanoylphosphatidylglycerophosphate  (cytosol)
   Genes: Tery_0298

63. CDP-diacylglycerol synthetase (n-C14:1), EC 2.7.7.41
   1 2-ditetradec-7-enoyl-sn-glycerol 3-phosphate + CTP <-> Inorganic Diphosphate + CDP-1_2-ditetradec-7-enoylglycerol  (cytosol)
   Genes: Tery_1291

64. Phosphatidylglycerol synthase (n-C14:1), EC 2.7.8.5
   CDP-1_2-ditetradec-7-enoylglycerol + 3-phosphoglycerol <-> Phosphatidylglycerophosphate_ditetradec-7-enoyl + CMP  (cytosol)
   Genes: Tery_0298

65. Propanoate:CoA ligase (AMP-forming), EC 6.2.1.1
   Propionyladenylate + Inorganic Diphosphate -> Propionate + H+ + ATP  (cytosol)
   Genes: Tery_2371

66. nicotinic acid mononucleotide adenylyltransferase, EC 2.7.7.18
   beta-nicotinamide_mononucleotide + H+ + ATP <-> Inorganic Diphosphate + NAD+  (cytosol)
   Genes: Tery_0319

67. diguanylate cyclase/phosphodiesterase, EC 2.7.7.65
   2 GTP <-> 2 Inorganic Diphosphate + cyclic di-3 5-guanylate  (cytosol)
   Genes: Tery_2499

68. CTP:D-glucose-1-phosphate cytidylyltransferase, EC 2.7.7.33
   CTP + Glucose-1-phosphate <-> Inorganic Diphosphate + CDP-glucose  (cytosol)
   Genes: Tery_2260

69. squalene: farnesyl-diphosphate farnesyltransferase, EC 2.5.1.21
   NADPH + 2 Farnesyldiphosphate + H+ <-> NADP+ + 2 Inorganic Diphosphate + Squalene  (cytosol)
   Genes: Tery_2043

70. 1,4-dihydroxy-2-naphthoate octaprenyltransferase, EC 2.5.1.74
   Farnesylfarnesylgeraniol + 1-4-Dihydroxy-2-naphthoate + H+ <-> 2-Demethylmenaquinol_8 + Inorganic Diphosphate + CO2  (cytosol)
   Genes: Tery_4071

71. S-adenosylmethione:2-demethylmenaquinone methyltransferase, EC 2.1.1.163
   S-Adenosyl-L-methionine + 2-Demethylmenaquinol_8 -> S-Adenosylhomocysteine + H+ + Menaquinol_8  (cytosol)
   Genes: ubiE

72. cytosine 5 methyltransferase, EC 2.1.1.37
   Cytosine + S-Adenosyl-L-methionine <-> 5-Methylcytosine + S-Adenosylhomocysteine + H+  (cytosol)
   Genes: (Tery_0531) and (Tery_4525) and (Tery_4652) and (Tery_4678) and (Tery_4810)

73. 5-Methylcytosine aminohydrolase, EC 3.5.4.1
   5-Methylcytosine + H2O + H+ -> Thymine + Ammonium  (cytosol)
   Genes: Tery_4570

74. Hydroxybenzoate octaprenyltransferase, EC 2.5.1.39
   4-Hydroxybenzoate + Farnesylfarnesylgeraniol <-> Inorganic Diphosphate + 3-Octaprenyl-4-hydroxybenzoate  (cytosol)
   Genes: Tery_0232

75. Octaprenyl-hydroxybenzoate decarboxylase, EC 4.1.1.98
   H+ + 3-Octaprenyl-4-hydroxybenzoate <-> CO2 + 2-Octaprenylphenol  (cytosol)
   Genes: Tery_1508

76. anteisopentadecanoyl-Diacylglycerol kinase, EC 2.7.1.107
   ATP + 1_2-Dianteisopentadecanoyl-sn-glycerol <-> 1-dodecanoyl-2-(11Z,14Z-eicosadienoyl)-glycero-3-phosphate + ADP  (cytosol)
   Genes: Tery_5028

77. O-Succinylbenzoate:CoA ligase (AMP-forming), EC 6.2.1.26
   Coenzyme_A + Succinylbenzoate + ATP -> Succinylbenzoyl-CoA + Inorganic Diphosphate + AMP  (cytosol)
   Genes: Tery_4067

78. rxn05024, EC 4.1.3.36
   H+ + Succinylbenzoyl-CoA -> H2O + 1_4-Dihydroxy-2-naphthoyl-CoA  (cytosol)
   Genes: Tery_4088

79. O-Succinylbenzoyl-CoA 1,4-dihydroxy-2-naphthoate-lyase, EC 3.1.2.28
   H2O + 1_4-Dihydroxy-2-naphthoyl-CoA -> 1-4-Dihydroxy-2-naphthoate + H+ + Coenzyme_A  (cytosol)
   Genes: Tery_4064

80. 6-Carboxyhexanoyl-CoA:L-alanine C-carboxyhexanoyltransferase, EC 2.3.1.47
   Pimeloyl-CoA + L-Alanine + H+ <-> Coenzyme_A + CO2 + 8-Amino-7-oxononanoate  (cytosol)
   Genes: (Tery_0352) and (Tery_1973)

81. Acetyl-CoA:D-glucosamine-1-phosphate N-acetyltransferase, EC 2.3.1.157
   D-Glucosamine1-phosphate + AcCoA <-> H+ + Coenzyme_A + N-Acetyl-D-glucosamine1-phosphate  (cytosol)
   Genes: Tery_0560

82. Propinol adenylate:CoA ligase (AMP-forming), EC 6.2.1.1
   Propionyladenylate + Coenzyme_A -> AMP + Propionyl-CoA  (cytosol)
   Genes: Tery_2371

83. 2-methylbutanoyl-CoA:[acyl-carrier-protein] transferase, EC 2.3.1.0
   ACP + 2-Methylbutyryl-CoA <-> Coenzyme_A + 2-methylbutyryl-ACP  (cytosol)

84. 4-methyl-3-oxo-hexanoyl-ACP:malonyl-[acyl-carrier-protein] C-acyltransferase (decarboxylating), EC 2.3.1.0
   2-methylbutyryl-ACP + H+ + Malonyl-acyl-carrierprotein -> 4-methyl-3-oxo-hexanoyl-ACP + ACP + CO2  (cytosol)

85. 4-methyl-3-oxo-hexanoyl-ACP:NADP+ oxidoreductase, EC 1.1.1.0
   H+ + NADPH + 4-methyl-3-oxo-hexanoyl-ACP <-> NADP+ + 4-methyl-3-hydroxy-hexanoyl-ACP  (cytosol)

86. 4-methyl-3-hydroxy-hexanoyl-ACP hydro-lyase, EC 4.2.1.0
   4-methyl-3-hydroxy-hexanoyl-ACP <-> 4-methyl-trans-hex-2-enoyl-ACP + H2O  (cytosol)

87. 4-methyl-trans-hex-2-enoyl-ACP:NAD+ oxidoreductase (A-specific), EC 1.3.1.0
   NADH + H+ + 4-methyl-trans-hex-2-enoyl-ACP -> 4-methyl-hexanoyl-ACP + NAD+  (cytosol)

88. 4-methyl-hexanoyl-ACP:malonyl-[acyl-carrier-protein] C-acyltransferase (decarboxylating), EC 2.3.1.0
   4-methyl-hexanoyl-ACP + H+ + Malonyl-acyl-carrierprotein -> 6-methyl-3-oxo-octanoyl-ACP + ACP + CO2  (cytosol)

89. 6-methyl-3-oxo-octanoyl-ACP:NADP+ oxidoreductase, EC 1.1.1.0
   6-methyl-3-oxo-octanoyl-ACP + NADPH + H+ <-> 6-methyl-3-hydroxy-octanoyl-ACP + NADP+  (cytosol)

90. 6-methyl-3-hydroxy-octanoyl-ACP hydro-lyase, EC 4.2.1.0
   6-methyl-3-hydroxy-octanoyl-ACP <-> H2O + 6-methyl-trans-oct-2-enoyl-ACP  (cytosol)

91. 6-methyl-trans-oct-2-enoyl-ACP:NAD+ oxidoreductase (A-specific), EC 1.3.1.0
   NADH + 6-methyl-trans-oct-2-enoyl-ACP + H+ -> 6-methyl-octanoyl-ACP + NAD+  (cytosol)

92. 6-methyl-octanoyl-ACP:malonyl-[acyl-carrier-protein] C-acyltransferase (decarboxylating), EC 2.3.1.0
   6-methyl-octanoyl-ACP + H+ + Malonyl-acyl-carrierprotein -> CO2 + 8-methyl-3-oxo-decanoyl-ACP + ACP  (cytosol)

93. 8-methyl-3-oxo-decanoyl-ACP:NADP+ oxidoreductase, EC 1.1.1.0
   H+ + 8-methyl-3-oxo-decanoyl-ACP + NADPH <-> 8-methyl-3-hydroxy-decanoyl-ACP + NADP+  (cytosol)

94. 8-methyl-3-hydroxy-decanoyl-ACP hydro-lyase, EC 4.2.1.0
   8-methyl-3-hydroxy-decanoyl-ACP <-> 8-methyl-trans-dec-2-enoyl-ACP + H2O  (cytosol)

95. 8-methyl-trans-dec-2-enoyl-ACP:NAD+ oxidoreductase (A-specific), EC 1.3.1.0
   8-methyl-trans-dec-2-enoyl-ACP + H+ + NADH -> 8-methyl-decanoyl-ACP + NAD+  (cytosol)

96. 8-methyl-decanoyl-ACP:malonyl-[acyl-carrier-protein] C-acyltransferase (decarboxylating), EC 2.3.1.0
   8-methyl-decanoyl-ACP + H+ + Malonyl-acyl-carrierprotein -> 10-methyl-3-oxo-dodecanoyl-ACP + ACP + CO2  (cytosol)

97. 15-methyl-hexa-decanoyl-ACP:[acyl-carrier-protein] transferase, EC 2.3.1.0
   15-methyl-hexa-decanoyl-ACP + Coenzyme_A <-> fa11coa + ACP  (cytosol)

98. 14-methyl-hexa-decanoyl-ACP:[acyl-carrier-protein] transferase, EC 2.3.1.0
   14-methyl-hexa-decanoyl-ACP + Coenzyme_A <-> fa12coa + ACP  (cytosol)

99. 12-methyl-tridecanoyl-ACP:[acyl-carrier-protein] transferase, EC 2.3.1.0
   12-methyl-tridecanoyl-ACP + Coenzyme_A <-> fa1coa + ACP  (cytosol)

100. 13-methyl-tetra-decanoyl-ACP:[acyl-carrier-protein] transferase, EC 2.3.1.0
   13-methyl-tetra-decanoyl-ACP + Coenzyme_A <-> ACP + fa3coa  (cytosol)

101. 12-methyl-tetra-decanoyl-ACP:[acyl-carrier-protein] transferase, EC 2.3.1.0
   12-methyl-tetra-decanoyl-ACP + Coenzyme_A <-> fa4coa + ACP  (cytosol)

102. 14-methyl-pentadecanoyl-ACP:[acyl-carrier-protein] transferase, EC 2.3.1.0
   14-methyl-pentadecanoyl-ACP + Coenzyme_A <-> fa6coa + ACP  (cytosol)

103. 2-methylpropionyl-CoA:[acyl-carrier-protein] transferase, EC 2.3.1.0
   Isobutyryl-CoA + ACP <-> isobutyryl-ACP + Coenzyme_A  (cytosol)

104. 3-methylbutanoyl-CoA:[acyl-carrier-protein] transferase, EC 2.3.1.0
   ACP + Isovaleryl-CoA <-> Coenzyme_A + isovaleryl-ACP  (cytosol)

105. (S)-3-methyl-2-oxopentanoate:NAD+ 2-oxidoreductase, EC 1.2.1.85
   Coenzyme_A + 3-methyl-2-oxopentanoate + NAD+ -> NADH + CO2 + 2-Methylbutyryl-CoA  (cytosol)
   Genes: Tery_4403

106. 4-Methyl-2-oxopentanoate:NAD+ oxidoreductase, EC 1.2.1.85
   Coenzyme_A + 4-methyl-2-oxopentanoate + NAD+ -> NADH + CO2 + Isovaleryl-CoA  (cytosol)
   Genes: Tery_4403

107. 3-methylbutanoyl-ACP:malonyl-[acyl-carrier-protein] C-acyltransferase (decarboxylating), EC 2.3.1.0
   H+ + Malonyl-acyl-carrierprotein + isovaleryl-ACP -> 5-methyl-3-oxo-hexanoyl-ACP + ACP + CO2  (cytosol)

108. 5-methyl-3-oxo-hexanoyl-ACP:NADP+ oxidoreductase, EC 1.1.1.0
   H+ + 5-methyl-3-oxo-hexanoyl-ACP + NADPH <-> 5-methyl-3-hydroxy-hexanoyl-ACP + NADP+  (cytosol)

109. 5-methyl-3-hydroxy-hexanoyl-ACP hydro-lyase, EC 4.2.1.0
   5-methyl-3-hydroxy-hexanoyl-ACP <-> H2O + 5-methyl-trans-hex-2-enoyl-ACP  (cytosol)

110. 5-methyl-trans-hex-2-enoyl-ACP:NAD+ oxidoreductase (A-specific), EC 1.3.1.0
   NADH + H+ + 5-methyl-trans-hex-2-enoyl-ACP -> 5-methyl-hexanoyl-ACP + NAD+  (cytosol)

111. 5-methyl-hexanoyl-ACP:malonyl-[acyl-carrier-protein] C-acyltransferase (decarboxylating), EC 2.3.1.0
   5-methyl-hexanoyl-ACP + H+ + Malonyl-acyl-carrierprotein -> 7-methyl-3-oxo-octanoyl-ACP + CO2 + ACP  (cytosol)

112. 7-methyl-3-oxo-octanoyl-ACP:NADP+ oxidoreductase, EC 1.1.1.0
   H+ + NADPH + 7-methyl-3-oxo-octanoyl-ACP <-> 7-methyl-3-hydroxy-octanoyl-ACP + NADP+  (cytosol)

113. 7-methyl-3-hydroxy-octanoyl-ACP hydro-lyase, EC 4.2.1.0
   7-methyl-3-hydroxy-octanoyl-ACP <-> H2O + 7-methyl-trans-oct-2-enoyl-ACP  (cytosol)

114. 7-methyl-trans-oct-2-enoyl-ACP:NAD+ oxidoreductase (A-specific), EC 1.3.1.0
   NADH + 7-methyl-trans-oct-2-enoyl-ACP + H+ -> NAD+ + 7-methyl-octanoyl-ACP  (cytosol)

115. 7-methyl-octanoyl-ACP:malonyl-[acyl-carrier-protein] C-acyltransferase (decarboxylating), EC 2.3.1.0
   H+ + 7-methyl-octanoyl-ACP + Malonyl-acyl-carrierprotein -> 9-methyl-3-oxo-decanoyl-ACP + ACP + CO2  (cytosol)

116. 9-methyl-3-oxo-decanoyl-ACP:NADP+ oxidoreductase, EC 1.1.1.0
   H+ + 9-methyl-3-oxo-decanoyl-ACP + NADPH <-> NADP+ + 9-methyl-3-hydroxy-decanoyl-ACP  (cytosol)

117. 9-methyl-3-hydroxy-decanoyl-ACP hydro-lyase, EC 4.2.1.0
   9-methyl-3-hydroxy-decanoyl-ACP <-> 9-methyl-trans-dec-2-enoyl-ACP + H2O  (cytosol)

118. 9-methyl-trans-dec-2-enoyl-ACP:NAD+ oxidoreductase (A-specific), EC 1.3.1.0
   NADH + 9-methyl-trans-dec-2-enoyl-ACP + H+ -> 9-methyl-decanoyl-ACP + NAD+  (cytosol)

119. 9-methyl-decanoyl-ACP:malonyl-[acyl-carrier-protein] C-acyltransferase (decarboxylating), EC 2.3.1.0
   9-methyl-decanoyl-ACP + H+ + Malonyl-acyl-carrierprotein -> CO2 + ACP + 11-methyl-3-oxo-dodecanoyl-ACP  (cytosol)

120. 11-methyl-3-oxo-dodecanoyl-ACP:NADP+ oxidoreductase, EC 1.1.1.0
   11-methyl-3-oxo-dodecanoyl-ACP + H+ + NADPH <-> 11-methyl-3-hydroxy-dodecanoyl-ACP + NADP+  (cytosol)

121. 11-methyl-3-hydroxy-dodecanoyl-ACP hydro-lyase, EC 4.2.1.0
   11-methyl-3-hydroxy-dodecanoyl-ACP <-> H2O + 11-methyl-trans-dodec-2-enoyl-ACP  (cytosol)

122. 11-methyl-trans-dodec-2-enoyl-ACP:NAD+ oxidoreductase (A-specific), EC 1.3.1.0
   NADH + H+ + 11-methyl-trans-dodec-2-enoyl-ACP -> NAD+ + 11-methyl-dodecanoyl-ACP  (cytosol)

123. 11-methyl-dodecanoyl-ACP:malonyl-[acyl-carrier-protein] C-acyltransferase (decarboxylating), EC 2.3.1.0
   11-methyl-dodecanoyl-ACP + H+ + Malonyl-acyl-carrierprotein -> 13-methyl-3-oxo-tetra-decanoyl-ACP + ACP + CO2  (cytosol)

124. 13-methyl-3-oxo-tetra-decanoyl-ACP:NADP+ oxidoreductase, EC 1.1.1.0
   NADPH + 13-methyl-3-oxo-tetra-decanoyl-ACP + H+ <-> 13-methyl-3-hydroxy-tetra-decanoyl-ACP + NADP+  (cytosol)

125. 13-methyl-3-hydroxy-tetra-decanoyl-ACP hydro-lyase, EC 4.2.1.0
   13-methyl-3-hydroxy-tetra-decanoyl-ACP <-> 13-methyl-trans-tetra-dec-2-enoyl-ACP + H2O  (cytosol)

126. 13-methyl-trans-tetra-dec-2-enoyl-ACP:NAD+ oxidoreductase (A-specific), EC 1.3.1.0
   13-methyl-trans-tetra-dec-2-enoyl-ACP + H+ + NADH -> 13-methyl-tetra-decanoyl-ACP + NAD+  (cytosol)

127. 13-methyl-tetra-decanoyl-ACP:malonyl-[acyl-carrier-protein] C-acyltransferase (decarboxylating), EC 2.3.1.0
   13-methyl-tetra-decanoyl-ACP + H+ + Malonyl-acyl-carrierprotein -> ACP + CO2 + 15-methyl-3-oxo-hexa-decanoyl-ACP  (cytosol)

128. 15-methyl-3-oxo-hexa-decanoyl-ACP:NADP+ oxidoreductase, EC 1.1.1.0
   H+ + 15-methyl-3-oxo-hexa-decanoyl-ACP + NADPH <-> 15-methyl-3-hydroxy-hexa-decanoyl-ACP + NADP+  (cytosol)

129. 15-methyl-3-hydroxy-hexa-decanoyl-ACP hydro-lyase, EC 4.2.1.0
   15-methyl-3-hydroxy-hexa-decanoyl-ACP <-> 15-methyl-trans-hexa-dec-2-enoyl-ACP + H2O  (cytosol)

130. 15-methyl-trans-hexa-dec-2-enoyl-ACP:NAD+ oxidoreductase (A-specific), EC 1.3.1.0
   15-methyl-trans-hexa-dec-2-enoyl-ACP + NADH + H+ -> NAD+ + 15-methyl-hexa-decanoyl-ACP  (cytosol)

131. UDP-3-O-(3-hydroxymyristoyl)glucosamine acyltransferase, EC 2.3.1.191
   UDP-3-O-beta-hydroxymyristoyl-D-glucosamine + HMA <-> ACP + UDP-2_3-bis3-hydroxytetradecanoylglucosamine + H+  (cytosol)
   Genes: Tery_4825

132. UDP-2,3-bis(3-hydroxytetradecanoyl)-beta-D-glucosamine:2,3-bis-(3-, EC 2.4.1.182
   Lipid_X + UDP-2_3-bis3-hydroxytetradecanoylglucosamine -> UDP + Lipid A disaccharide + H+  (cytosol)
   Genes: Tery_3228 or Tery_3322

133. ATP:2,3,2',3'-tetrakis(3-hydroxytetradecanoyl)-D-glucosaminyl-beta-, EC 2.7.1.130
   Lipid A disaccharide + H+ + ATP -> Lipid_IVA + ADP  (cytosol)

134. UDP-2,3-bis(3-hydroxytetradecanoyl)glucosamine diphosphatase, EC 3.6.1.54
   H2O + UDP-2_3-bis3-hydroxytetradecanoylglucosamine -> Lipid_X + UMP + 2 H+  (cytosol)

135. UDPMurAc(oyl-L-Ala-D-gamma-Glu-L-Lys-D-Ala-D-Ala):undecaprenyl-, EC 2.7.8.13
   Undecaprenylphosphate + UDP-N-acetylmuramoyl-L-alanyl-D-glutamyl-6-carboxy-L-lysyl-D-alanyl-_D-alanine <-> UMP + Undecaprenyl-diphospho-N-acetylmuramoyl-L-alanyl-D-glutamyl-meso-2-6-diaminopimeloyl-D-alanyl-D-alanine  (cytosol)
   Genes: Tery_4589

136. UDP-N-acetylglucosamine-N-acetylmuramyl-(pentapeptide)pyrophosphoryl-undecaprenol N-acetylglucosamine transferase, EC 2.4.1.227
   UDP-N-acetylglucosamine + Undecaprenyl-diphospho-N-acetylmuramoyl-L-alanyl-D-glutamyl-meso-2-6-diaminopimeloyl-D-alanyl-D-alanine -> UDP + H+ + Undecaprenyl-diphospho-N-acetylmuramoyl-N-acetylglucosamine-L-ala-D-glu-meso-2-6-diaminopimeloyl-D-ala-D-ala  (cytosol)
   Genes: Tery_0207

137. Peptidoglycan dimer synthesis
   2 Undecaprenyl-diphospho-N-acetylmuramoyl-N-acetylglucosamine-L-ala-D-glu-meso-2-6-diaminopimeloyl-D-ala-D-ala -> Bactoprenyl_diphosphate + Peptidoglycan_dimer  (cytosol)

138. Undecaprenyl-diphosphate phosphohydrolase, EC 3.6.1.27
   H2O + Bactoprenyl_diphosphate -> Undecaprenylphosphate + H+ + Inorganic Phosphate  (cytosol)
   Genes: Tery_4798

139. UDPMurAc(oyl-L-Ala-D-gamma-Glu-L-Lys-D-Ala-D-Ala):undecaprenyl-, EC 2.7.8.13
   UDPMurAcoyl-L-Ala-D-gamma-Glu-L-Lys-D-Ala-D-Ala + Undecaprenylphosphate -> UMP + MurAcoyl-L-Ala-D-gamma-Glu-L-Lys-D-Ala-D-Ala-diphospho-_undecaprenol  (cytosol)
   Genes: Tery_4589

140. UDP-N-acetylglucosamine-N-acetylmuramyl-(pentapeptide)pyrophosphoryl-undecaprenol N-acetylglucosamine transferase, EC 2.4.1.227
   UDP-N-acetylglucosamine + MurAcoyl-L-Ala-D-gamma-Glu-L-Lys-D-Ala-D-Ala-diphospho-_undecaprenol <-> Undecaprenyl-diphospho-N-acetylmuramoyl-N-acetylglucosamine-L-alanyl-gamma-D-glutamyl-L-lysyl-D-alanyl-D-alanine + UDP  (cytosol)
   Genes: Tery_0207

141. 5'-nucleotidase UMP
   UMP + H2O -> Uridine + Inorganic Phosphate  (cytosol)

142. Peptidoglycan subunit synthesis
   2 Peptidoglycan_dimer -> H+ + Bactoprenyl_diphosphate + 4 L-Alanine + Peptidoglycan polymer n subunits  (cytosol)

143. UDP-N-acetylmuramate:L-alanine ligase (ADP-forming), EC 6.3.2.8
   L-Alanine + UDP-MurNAc + ATP -> ADP + UDP-N-acetylmuramoyl-L-alanine + Inorganic Phosphate + H+  (cytosol)
   Genes: Tery_4029

144. UDP-N-acetylmuramoyl-L-alanine:D-glutamate ligase(ADP-forming), EC 6.3.2.9
   D-Glutamate + UDP-N-acetylmuramoyl-L-alanine + ATP -> ADP + Inorganic Phosphate + H+ + UDP-N-acetylmuramoyl-L-alanyl-D-glutamate  (cytosol)
   Genes: Tery_4482

145. UDP-N-acetylmuramoyl-L-alanyl-D-glutamate:meso-2,6-, EC 6.3.2.13
   meso-2_6-Diaminopimelate + UDP-N-acetylmuramoyl-L-alanyl-D-glutamate + ATP -> ADP + Inorganic Phosphate + H+ + UDP-N-acetylmuramoyl-L-alanyl-D-gamma-glutamyl-meso-2-6-diaminopimelate  (cytosol)
   Genes: Tery_4151

146. UDP-N-acetylmuramoyl-L-alanyl-D-glutamyl-meso-2,6-, EC 6.3.2.10, 6.3.2.15
   Ala-Ala + ATP + UDP-N-acetylmuramoyl-L-alanyl-D-gamma-glutamyl-meso-2-6-diaminopimelate -> UDP-N-acetylmuramoyl-L-alanyl-D-glutamyl-6-carboxy-L-lysyl-D-alanyl-_D-alanine + ADP + Inorganic Phosphate + H+  (cytosol)
   Genes: Tery_0495

147. 2-methylpropionyl-ACP:malonyl-[acyl-carrier-protein] C-acyltransferase (decarboxylating), EC 2.3.1.0
   isobutyryl-ACP + H+ + Malonyl-acyl-carrierprotein -> ACP + CO2 + 4-methyl-3-oxo-pentanoyl-ACP  (cytosol)

148. 4-methyl-3-oxo-pentanoyl-ACP:NADP+ oxidoreductase, EC 1.1.1.0
   H+ + NADPH + 4-methyl-3-oxo-pentanoyl-ACP <-> 4-methyl-3-hydroxy-pentanoyl-ACP + NADP+  (cytosol)

149. 4-methyl-3-hydroxy-pentanoyl-ACP hydro-lyase, EC 4.2.1.0
   4-methyl-3-hydroxy-pentanoyl-ACP <-> H2O + 4-methyl-trans-pent-2-enoyl-ACP  (cytosol)

150. 4-methyl-trans-pent-2-enoyl-ACP:NAD+ oxidoreductase (A-specific), EC 1.3.1.0
   NADH + 4-methyl-trans-pent-2-enoyl-ACP + H+ -> 4-methyl-pentanoyl-ACP + NAD+  (cytosol)

151. 4-methyl-pentanoyl-ACP:malonyl-[acyl-carrier-protein] C-acyltransferase (decarboxylating), EC 2.3.1.0
   4-methyl-pentanoyl-ACP + H+ + Malonyl-acyl-carrierprotein -> ACP + CO2 + 6-methyl-3-oxo-heptanoyl-ACP  (cytosol)

152. 6-methyl-3-oxo-heptanoyl-ACP:NADP+ oxidoreductase, EC 1.1.1.0
   NADPH + H+ + 6-methyl-3-oxo-heptanoyl-ACP <-> NADP+ + 6-methyl-3-hydroxy-heptanoyl-ACP  (cytosol)

153. 6-methyl-3-hydroxy-heptanoyl-ACP hydro-lyase, EC 4.2.1.0
   6-methyl-3-hydroxy-heptanoyl-ACP <-> H2O + 6-methyl-trans-hept-2-enoyl-ACP  (cytosol)

154. 6-methyl-trans-hept-2-enoyl-ACP:NAD+ oxidoreductase (A-specific), EC 1.3.1.0
   NADH + H+ + 6-methyl-trans-hept-2-enoyl-ACP -> 6-methyl-heptanoyl-ACP + NAD+  (cytosol)

155. 6-methyl-heptanoyl-ACP:malonyl-[acyl-carrier-protein] C-acyltransferase (decarboxylating), EC 2.3.1.0
   6-methyl-heptanoyl-ACP + H+ + Malonyl-acyl-carrierprotein -> 8-methyl-3-oxo-nonanoyl-ACP + ACP + CO2  (cytosol)

156. 8-methyl-3-oxo-nonanoyl-ACP:NADP+ oxidoreductase, EC 1.1.1.0
   H+ + NADPH + 8-methyl-3-oxo-nonanoyl-ACP <-> NADP+ + 8-methyl-3-hydroxy-nonanoyl-ACP  (cytosol)

157. 8-methyl-3-hydroxy-nonanoyl-ACP hydro-lyase, EC 4.2.1.0
   8-methyl-3-hydroxy-nonanoyl-ACP <-> H2O + 8-methyl-trans-non-2-enoyl-ACP  (cytosol)

158. 8-methyl-trans-non-2-enoyl-ACP:NAD+ oxidoreductase (A-specific), EC 1.3.1.0
   NADH + H+ + 8-methyl-trans-non-2-enoyl-ACP -> 8-methyl-nonanoyl-ACP + NAD+  (cytosol)

159. 8-methyl-nonanoyl-ACP:malonyl-[acyl-carrier-protein] C-acyltransferase (decarboxylating), EC 2.3.1.0
   8-methyl-nonanoyl-ACP + H+ + Malonyl-acyl-carrierprotein -> CO2 + ACP + 10-methyl-3-oxo-undecanoyl-ACP  (cytosol)

160. 10-methyl-3-oxo-undecanoyl-ACP:NADP+ oxidoreductase, EC 1.1.1.100, 2.3.1.85, 2.3.1.86
   10-methyl-3-oxo-undecanoyl-ACP + NADPH + H+ <-> 10-methyl-3-hydroxy-undecanoyl-ACP + NADP+  (cytosol)
   Genes: (Tery_3438) and (Tery_3758)

161. 10-methyl-3-hydroxy-undecanoyl-ACP hydro-lyase, EC 4.2.1.0
   10-methyl-3-hydroxy-undecanoyl-ACP <-> 10-methyl-trans-undec-2-enoyl-ACP + H2O  (cytosol)

162. 10-methyl-trans-undec-2-enoyl-ACP:NAD+ oxidoreductase (A-specific), EC 1.3.1.0
   NADH + H+ + 10-methyl-trans-undec-2-enoyl-ACP -> 10-methyl-undecanoyl-ACP + NAD+  (cytosol)

163. 10-methyl-undecanoyl-ACP:malonyl-[acyl-carrier-protein] C-acyltransferase (decarboxylating), EC 2.3.1.0
   H+ + 10-methyl-undecanoyl-ACP + Malonyl-acyl-carrierprotein -> ACP + CO2 + 12-methyl-3-oxo-tridecanoyl-ACP  (cytosol)

164. 12-methyl-3-oxo-tridecanoyl-ACP:NADP+ oxidoreductase, EC 1.1.1.0
   H+ + NADPH + 12-methyl-3-oxo-tridecanoyl-ACP <-> 12-methyl-3-hydroxy-tridecanoyl-ACP + NADP+  (cytosol)

165. 12-methyl-3-hydroxy-tridecanoyl-ACP hydro-lyase, EC 4.2.1.0
   12-methyl-3-hydroxy-tridecanoyl-ACP <-> H2O + 12-methyl-trans-tridec-2-enoyl-ACP  (cytosol)

166. 12-methyl-trans-tridec-2-enoyl-ACP:NAD+ oxidoreductase (A-specific), EC 1.3.1.0
   NADH + H+ + 12-methyl-trans-tridec-2-enoyl-ACP -> 12-methyl-tridecanoyl-ACP + NAD+  (cytosol)

167. 12-methyl-tridecanoyl-ACP:malonyl-[acyl-carrier-protein] C-acyltransferase (decarboxylating), EC 2.3.1.0
   12-methyl-tridecanoyl-ACP + H+ + Malonyl-acyl-carrierprotein -> 14-methyl-3-oxo-pentadecanoyl-ACP + ACP + CO2  (cytosol)

168. 14-methyl-3-oxo-pentadecanoyl-ACP:NADP+ oxidoreductase, EC 1.1.1.0
   NADPH + 14-methyl-3-oxo-pentadecanoyl-ACP + H+ <-> NADP+ + 14-methyl-3-hydroxy-pentadecanoyl-ACP  (cytosol)

169. 14-methyl-3-hydroxy-pentadecanoyl-ACP hydro-lyase, EC 4.2.1.0
   14-methyl-3-hydroxy-pentadecanoyl-ACP <-> 14-methyl-trans-pentadec-2-enoyl-ACP + H2O  (cytosol)

170. 14-methyl-trans-pentadec-2-enoyl-ACP:NAD+ oxidoreductase (A-specific), EC 1.3.1.0
   H+ + NADH + 14-methyl-trans-pentadec-2-enoyl-ACP -> 14-methyl-pentadecanoyl-ACP + NAD+  (cytosol)

171. isohexadecanoyl-1-acylglycerol-3-phosphate O-acyltransferase, EC 2.3.1.51
   1-isohexadecanoyl-sn-glycerol_3-phosphate + fa6coa -> 1 2-diisohexadecanoyl-sn-glycerol 3-phosphate + Coenzyme_A  (cytosol)
   Genes: Tery_1819

172. isohexadecanoyl-glycerol-3-phosphate O-acyltransferase, EC 2.3.1.15
   3-phosphoglycerol + fa6coa -> 1-isohexadecanoyl-sn-glycerol_3-phosphate + Coenzyme_A  (cytosol)
   Genes: Tery_1819

173. isopentadecanoyl-1-acylglycerol-3-phosphate O-acyltransferase, EC 2.3.1.51
   1-isopentadecanoyl-sn-glycerol_3-phosphate + fa3coa -> 1 2-diisopentadecanoyl-sn-glycerol 3-phosphate + Coenzyme_A  (cytosol)
   Genes: Tery_1819

174. isopentadecanoyl-Diacylglycerol kinase, EC 2.7.1.107
   ATP + 1_2-Diisopentadecanoyl-sn-glycerol <-> ADP + 1 2-diisopentadecanoyl-sn-glycerol 3-phosphate  (cytosol)
   Genes: Tery_5028

175. isopentadecanoyl-glycerol-3-phosphate O-acyltransferase, EC 2.3.1.15
   3-phosphoglycerol + fa3coa -> 1-isopentadecanoyl-sn-glycerol_3-phosphate + Coenzyme_A  (cytosol)
   Genes: Tery_1816 or Tery_3050

176. isotetradecanoyl-1-acylglycerol-3-phosphate O-acyltransferase, EC 2.3.1.51
   fa1coa + 1-isotetradecanoyl-sn-glycerol_3-phosphate -> 1 2-diisotetradecanoyl-sn-glycerol 3-phosphate + Coenzyme_A  (cytosol)
   Genes: Tery_1819

177. isotetradecanoyl-Diacylglycerol kinase, EC 2.7.1.107
   1_2-Diisotetradecanoyl-sn-glycerol + ATP <-> 1 2-diisotetradecanoyl-sn-glycerol 3-phosphate + ADP  (cytosol)
   Genes: Tery_5028

178. isotetradecanoyl-glycerol-3-phosphate O-acyltransferase, EC 2.3.1.15
   fa1coa + 3-phosphoglycerol -> 1-isotetradecanoyl-sn-glycerol_3-phosphate + Coenzyme_A  (cytosol)
   Genes: Tery_1819

179. anteisoheptadecanoyl-1-acylglycerol-3-phosphate O-acyltransferase, EC 2.3.1.51
   1-anteisoheptadecanoyl-sn-glycerol_3-phosphate + fa12coa -> 1 2-dianteisoheptadecanoyl-sn-glycerol 3-phosphate + Coenzyme_A  (cytosol)
   Genes: Tery_1819

180. isohexadecanoyl-Diacylglycerol kinase, EC 2.7.1.107
   1_2-Diisohexadecanoyl-sn-glycerol + ATP <-> 1 2-dianteisoheptadecanoyl-sn-glycerol 3-phosphate + ADP  (cytosol)
   Genes: Tery_5028

181. anteisoheptadecanoyl-Diacylglycerol kinase, EC 2.7.1.107
   ATP + 1_2-Dianteisoheptadecanoyl-sn-glycerol <-> 1 2-dianteisoheptadecanoyl-sn-glycerol 3-phosphate + ADP  (cytosol)
   Genes: Tery_5028

182. anteisoheptadecanoyl-glycerol-3-phosphate O-acyltransferase, EC 2.3.1.15
   fa12coa + 3-phosphoglycerol -> 1-anteisoheptadecanoyl-sn-glycerol_3-phosphate + Coenzyme_A  (cytosol)
   Genes: Tery_1816 or Tery_3050

183. isoheptadecanoyl-1-acylglycerol-3-phosphate O-acyltransferase, EC 2.3.1.51
   fa11coa + 1-isoheptadecanoyl-sn-glycerol_3-phosphate -> 1 2-diisoheptadecanoyl-sn-glycerol 3-phosphate + Coenzyme_A  (cytosol)
   Genes: Tery_1819

184. isoheptadecanoyl-Diacylglycerol kinase, EC 2.7.1.107
   1_2-Diisoheptadecanoyl-sn-glycerol + ATP <-> 1 2-diisoheptadecanoyl-sn-glycerol 3-phosphate + ADP  (cytosol)
   Genes: Tery_5028

185. isoheptadecanoyl-glycerol-3-phosphate O-acyltransferase, EC 2.3.1.15
   3-phosphoglycerol + fa11coa -> Coenzyme_A + 1-isoheptadecanoyl-sn-glycerol_3-phosphate  (cytosol)
   Genes: Tery_1819

186. 10-methyl-3-oxo-dodecanoyl-ACP:NADP+ oxidoreductase, EC 1.1.1.0
   10-methyl-3-oxo-dodecanoyl-ACP + H+ + NADPH <-> 10-methyl-3-hydroxy-dodecanoyl-ACP + NADP+  (cytosol)

187. 10-methyl-3-hydroxy-dodecanoyl-ACP hydro-lyase, EC 4.2.1.0
   10-methyl-3-hydroxy-dodecanoyl-ACP <-> H2O + 10-methyl-trans-dodec-2-enoyl-ACP  (cytosol)

188. 10-methyl-trans-dodec-2-enoyl-ACP:NAD+ oxidoreductase (A-specific), EC 1.3.1.0
   NADH + 10-methyl-trans-dodec-2-enoyl-ACP + H+ -> 10-methyl-dodecanoyl-ACP + NAD+  (cytosol)

189. 10-methyl-dodecanoyl-ACP:malonyl-[acyl-carrier-protein] C-acyltransferase (decarboxylating), EC 2.3.1.0
   10-methyl-dodecanoyl-ACP + H+ + Malonyl-acyl-carrierprotein -> 12-methyl-3-oxo-tetra-decanoyl-ACP + ACP + CO2  (cytosol)

190. 12-methyl-3-oxo-tetra-decanoyl-ACP:NADP+ oxidoreductase, EC 1.1.1.0
   12-methyl-3-oxo-tetra-decanoyl-ACP + H+ + NADPH <-> 12-methyl-3-hydroxy-tetra-decanoyl-ACP + NADP+  (cytosol)

191. 12-methyl-3-hydroxy-tetra-decanoyl-ACP hydro-lyase, EC 4.2.1.0
   12-methyl-3-hydroxy-tetra-decanoyl-ACP <-> H2O + 12-methyl-trans-tetra-dec-2-enoyl-ACP  (cytosol)

192. 12-methyl-trans-tetra-dec-2-enoyl-ACP:NAD+ oxidoreductase (A-specific), EC 1.3.1.0
   NADH + H+ + 12-methyl-trans-tetra-dec-2-enoyl-ACP -> 12-methyl-tetra-decanoyl-ACP + NAD+  (cytosol)

193. 12-methyl-tetra-decanoyl-ACP:malonyl-[acyl-carrier-protein] C-acyltransferase (decarboxylating), EC 2.3.1.0
   12-methyl-tetra-decanoyl-ACP + H+ + Malonyl-acyl-carrierprotein -> 14-methyl-3-oxo-hexa-decanoyl-ACP + ACP + CO2  (cytosol)